Pathway: Amino sugar and nucleotide sugar metabolism - Capnocytophaga sp. ARDL2
KEGG pathway capa00520
Organism: Capnocytophaga sp. ARDL2 (Prokaryotes > Bacteria > Bacteroidota > Capnocytophaga)
The steps and any description are KEGG's general ones. This genome's genes are matched to them by orthology.
Only part of this genome's gene assignments is listed here.
Class: Metabolism > Glycan biosynthesis and metabolism

## GDP-Man biosynthesis, Fru-6P => GDP-Man (module M01000, complete in this genome)
Step 1: D-Fructose 6-phosphate <=> D-Mannose 6-phosphate. Reaction R00772.
Step 2: D-Mannose 6-phosphate <=> D-Mannose 1-phosphate (R01818, EC 5.4.2.8). Catalysed by phosphomannomutase: glmM (AB4865_11705).
Step 3: D-Mannose 1-phosphate <=> GDP-mannose. GTP + D-Mannose 1-phosphate <=> Diphosphate + GDP-mannose (R00885, EC 2.7.7.13). Catalysed by mannose-1-phosphate guanylyltransferase: AB4865_08325.

## Further reactions
- D-Fructose 6-phosphate => D-Glucosamine 6-phosphate. L-Glutamine + D-Fructose 6-phosphate <=> L-Glutamate + D-Glucosamine 6-phosphate (R00768, EC 2.6.1.16). Catalysed by glutamine---fructose-6-phosphate transaminase (isomerizing): glmS (AB4865_01580).
- alpha-D-Glucose 6-phosphate <=> D-Glucose 1-phosphate. D-Glucose 1-phosphate <=> alpha-D-Glucose 6-phosphate (R00959, EC 5.4.2.2). Catalysed by phosphoglucomutase: AB4865_00360.
- UDP-glucose <=> UDP-alpha-D-galactose (R00291, EC 5.1.3.2). Catalysed by UDP-glucose 4-epimerase: galE (AB4865_09240).
- alpha-D-Glucose 6-phosphate <=> beta-D-Fructose 6-phosphate (R02740, EC 5.3.1.9). Catalysed by glucose-6-phosphate isomerase: pgi (AB4865_05050).
- alpha-D-Glucose 6-phosphate <=> D-Fructose 6-phosphate (R13199, EC 5.3.1.9). Catalysed by glucose-6-phosphate isomerase: pgi.

## Modules complete in this genome
- GDP-Man biosynthesis, Fru-6P => GDP-Man (M01000)
